RNA degradation - Nostoc sp. UHCC 0926
KEGG pathway nosq03018
Organism: Nostoc sp. UHCC 0926 (Prokaryotes > Bacteria > Cyanobacteriota > Nostoc)
Projected from a reference pathway through KEGG orthologs, so not all of it need apply to this organism.
Only part of this genome's gene assignments is listed here.
Class: Genetic Information Processing > Folding, sorting and degradation

Genes
  ppk1 (PQG02_03180): polyphosphate kinase [K00937; EC 2.7.4.1]
  eno (PQG02_01985): enolase 1/2/3 [K01689; EC 4.2.1.11]
  dnaK (PQG02_01645): molecular chaperone DnaK [K04043]
  dnaK (PQG02_04070): molecular chaperone DnaK [K04043]
  dnaK (PQG02_14100): molecular chaperone DnaK [K04043]
  groL (PQG02_05305): chaperonin GroEL [K04077; EC 5.6.1.7]
  groL (PQG02_28825): chaperonin GroEL [K04077; EC 5.6.1.7]
  ppk2 (PQG02_09490): polyphosphate kinase [K22468; EC 2.7.4.34]
